Nucleotide Salvage Pathway in an organism or community that the file does not name
Subsystem of 121 (SBRG/bigg_models), a genome-scale metabolic model of an organism or community that the file does not name. It holds 140 reactions and 76 genes.

- 2',3'-Cyclic UMP + H2O => H+ + 3'-UMP in the periplasm. 2',3'-cyclic-nucleotide phosphodiesterase (UMP) (periplasm) (EC 3.1.4.16), encoded by E2348C_4544.
- 3'-UMP + H2O => Uridine + Phosphate in the periplasm. 3'-nucleotidase (UMP) (periplasm) (EC 3.1.3.6), encoded by E2348C_4544.
- 2',3'-Cyclic CMP + H2O => H+ + 3'-cmp in the periplasm. 2',3'-cyclic-nucleotide phosphodiesterase (CMP) (periplasm) (EC 3.1.4.16), encoded by E2348C_4544.
- H2O + 3'-cmp => Cytidine + Phosphate in the periplasm. 3'-nucleotidase (CMP) (periplasm) (EC 3.1.3.6), encoded by E2348C_4544.
- 2',3'-Cyclic AMP + H2O => 3'-AMP + H+ in the periplasm. 2',3'-cyclic-nucleotide phosphodiesterase (AMP) (periplasm) (EC 3.1.4.16), encoded by E2348C_4544.
- 3'-AMP + H2O => Adenosine + Phosphate in the periplasm. 3'-nucleotidase (AMP) (periplasm) (EC 3.1.3.6), encoded by E2348C_4544.
- H2O + 2',3'-Cyclic GMP => 3'-GMP + H+ in the periplasm. 2',3'-cyclic-nucleotide phosphodiesterase (GMP) (periplasm) (EC 3.1.4.16), encoded by E2348C_4544.
- H2O + 3'-GMP => Guanosine + Phosphate in the periplasm. 3'-nucleotidase (GMP) (periplasm) (EC 3.1.3.6), encoded by E2348C_4544.
- ATP + AMP <=> 2 ADP in the cytosol. Adenylate kinase (EC 2.7.4.3), encoded by E2348C_0409.
- AMP + GTP <=> GDP + ADP in the cytosol. Adentylate kinase (GTP) (EC 2.7.4.10, 2.7.4.4), encoded by E2348C_0409.
- ATP => Diphosphate + cAMP in the cytosol. Adenylate cyclase (EC 4.6.1.1), encoded by E2348C_4104.
- cAMP + H2O => H+ + AMP in the cytosol. 3',5'-cyclic-nucleotide phosphodiesterase (EC 3.1.4.17, 3.1.4.53), encoded by E2348C_1617.
- ADPribose + H2O => alpha-D-Ribose 5-phosphate + AMP + 2 H+ in the cytosol. ADPribose diphosphatase (EC 3.6.1.13), encoded by E2348C_3641 or E2348C_3329.
- AMP + H2O => alpha-D-Ribose 5-phosphate + Adenine in the cytosol. AMP nucleosidase (EC 3.2.2.4), encoded by E2348C_2089.
- Adenine + 5-Phospho-alpha-D-ribose 1-diphosphate => AMP + Diphosphate in the cytosol. Adenine phosphoribosyltransferase (EC 2.4.2.7, 2.4.2.8), encoded by E2348C_0404.
- Phosphate + Adenosine <=> Adenine + alpha-D-Ribose 1-phosphate in the cytosol. Purine-nucleoside phosphorylase (Adenosine) (EC 2.4.2.1), encoded by E2348C_4682.
- Deoxyadenosine + Phosphate <=> Adenine + 2-Deoxy-D-ribose 1-phosphate in the cytosol. Purine-nucleoside phosphorylase (Deoxyadenosine) (EC 2.4.2.1), encoded by E2348C_4682.
- Phosphate + Deoxyuridine <=> Uracil + 2-Deoxy-D-ribose 1-phosphate in the cytosol. Deoxyuridine phosphorylase (EC 2.4.2.1, 2.4.2.2, 2.4.2.3), encoded by E2348C_4680 or E2348C_4682.
- Deoxyguanosine + Phosphate <=> 2-Deoxy-D-ribose 1-phosphate + Guanine in the cytosol. Purine-nucleoside phosphorylase (Deoxyguanosine) (EC 2.4.2.1, 2.4.2.4), encoded by E2348C_2592 or E2348C_4682.
- Phosphate + Deoxyinosine <=> 2-Deoxy-D-ribose 1-phosphate + Hypoxanthine in the cytosol. Purine-nucleoside phosphorylase (Deoxyinosine) (EC 2.4.2.1, 2.4.2.4), encoded by E2348C_2592 or E2348C_4682.
- Thymidine + Phosphate <=> 2-Deoxy-D-ribose 1-phosphate + Thymine in the cytosol. Thymidine phosphorylase (EC 2.4.2.2, 2.4.2.4), encoded by E2348C_4680.
- NAD+ + H2O + Hypoxanthine => NADH + H+ + Xanthine in the cytosol. Hypoxanthine dehydrogenase (EC 1.17.1.4), encoded by E2348C_3118 and E2348C_3119 and E2348C_3120.
- Xanthosine + Phosphate <=> Xanthine + alpha-D-Ribose 1-phosphate in the cytosol. Purine-nucleoside phosphorylase (Xanthosine) (EC 2.4.2.-, 2.4.2.1), encoded by E2348C_2592.
- Phosphate + Guanosine <=> alpha-D-Ribose 1-phosphate + Guanine in the cytosol. Purine-nucleoside phosphorylase (Guanosine) (EC 2.4.2.1, 2.4.2.15), encoded by E2348C_2592 or E2348C_4682.
- H2O + H+ + Guanine => Ammonium + Xanthine in the cytosol. Guanine deaminase (EC 3.5.4.3), encoded by E2348C_3136.
- NAD+ + Xanthine + H2O => Urate + H+ + NADH in the cytosol. Xanthine dehydrogenase (EC 1.17.1.4), encoded by E2348C_3118 and E2348C_3119 and E2348C_3120.
- 5-Phospho-alpha-D-ribose 1-diphosphate + Xanthine => Xanthosine 5'-phosphate + Diphosphate in the cytosol. Xanthine phosphoribosyltransferase (EC 2.4.2.22, 2.4.2.8), encoded by E2348C_0231.
- Xanthosine 5'-phosphate + H2O => Phosphate + Xanthosine in the cytosol. 5'-nucleotidase (XMP) (EC 3.1.3.5), encoded by E2348C_3014.
- H2O + Xanthosine => Xanthine + D-Ribose in the cytosol. Xanthosine hydrolase (EC 3.2.2.1), encoded by E2348C_0030.
- 5-Phospho-alpha-D-ribose 1-diphosphate + Guanine => GMP + Diphosphate in the cytosol. Guanine phosphoribosyltransferase (EC 2.4.2.22, 2.4.2.7, 2.4.2.8), encoded by E2348C_0231 or E2348C_0128.
- ATP + GMP <=> GDP + ADP in the cytosol. Guanylate kinase (GMP:ATP) (EC 2.7.4.8), encoded by E2348C_3912.
- GMP + H2O => Phosphate + Guanosine in the cytosol. 5'-nucleotidase (GMP) (EC 3.1.3.5), encoded by E2348C_3014.
- Guanosine + ATP => H+ + ADP + GMP in the cytosol. Guanosine kinase (EC 2.7.1.73), encoded by E2348C_0412.
- Phosphate + Inosine <=> Hypoxanthine + alpha-D-Ribose 1-phosphate in the cytosol. Purine-nucleoside phosphorylase (Inosine) (EC 2.4.2.1, 2.4.2.15), encoded by E2348C_2592 or E2348C_4682.
- 5-Phospho-alpha-D-ribose 1-diphosphate + Hypoxanthine => Diphosphate + IMP in the cytosol. Hypoxanthine phosphoribosyltransferase (Hypoxanthine) (EC 2.4.2.8), encoded by E2348C_0231 or E2348C_0128.
- IMP + H2O => Inosine + Phosphate in the cytosol. 5'-nucleotidase (IMP) (EC 3.1.3.5, 3.1.3.99), encoded by E2348C_3014.
- Inosine + H2O => D-Ribose + Hypoxanthine in the cytosol. Inosine hydrolase (EC 3.2.2.1, 3.2.2.2, 3.2.2.8), encoded by E2348C_0030.
- Inosine + ATP => IMP + H+ + ADP in the cytosol. Insosine kinase (EC 2.7.1.73), encoded by E2348C_0412.
- Uridine + Phosphate <=> Uracil + alpha-D-Ribose 1-phosphate in the cytosol. Pyrimidine-nucleoside phosphorylase (uracil) (EC 2.4.2.2, 2.4.2.3), encoded by E2348C_4145.
- NAD+ + 5,6-dihydrouracil <=> H+ + Uracil + NADH in the cytosol. Dihydrouracil dehydrogenase (NAD) (EC 1.3.1.1), encoded by E2348C_2293 and E2348C_2292.
- O2 + H+ + Uracil + NADH => NAD+ + Ureidoacrylate peracid in the cytosol. Pyrimidine oxygenase, encoded by E2348C_1063 and E2348C_1058.
- Ureidoacrylate peracid + H2O => Carbamate + H+ + Peroxyaminoacrylate in the cytosol. Peroxyureidoacrylate hydrolase (EC 3.5.1.110), encoded by E2348C_1062.
- 2 H+ + Carbamate => CO2 + Ammonium in the cytosol. Carbamate deaminase (EC 3.5.1.110, 4.2.1.104), spontaneous (no gene).
- Peroxyaminoacrylate + NADH => 3-Aminoacrylate + H2O + NAD+ in the cytosol. Peroxyaminoacrylate reductase, encoded by E2348C_1061.
- H2O + 3-Aminoacrylate + H+ => Ammonium + Malonate semialdehyde in the cytosol. 3-aminoacrylate hydrolase (EC 3.5.1.-), encoded by E2348C_1060.
- NADPH + Malonate semialdehyde + H+ => 3-Hydroxypropanoate + NADP+ in the cytosol. Malonic semialdehyde reductase (EC 1.1.1.-, 1.1.1.298), encoded by E2348C_1059 or E2348C_1659.
- 5-Phospho-alpha-D-ribose 1-diphosphate + Uracil => Diphosphate + UMP in the cytosol. Uracil phosphoribosyltransferase (EC 2.4.2.9), encoded by E2348C_2723.
- UMP + H2O => Uridine + Phosphate in the cytosol. 5'-nucleotidase (UMP) (EC 3.1.3.5), encoded by E2348C_3014 or E2348C_4671.
- GTP + Uridine => GDP + H+ + UMP in the cytosol. Uridine kinase (GTP:Uridine) (EC 2.7.1.48), encoded by E2348C_2208.
- ATP + UMP <=> ADP + UDP in the cytosol. UMP kinase (EC 2.7.4.14, 2.7.4.22, 2.7.4.4), encoded by E2348C_0903 or E2348C_0176.
- H+ + 2 ATP => Diphosphate + P1,P4-Bis(5'-adenosyl) tetraphosphate in the cytosol. Ap4A synthetase (EC 2.7.7), encoded by E2348C_3143.
- H2O + P1,P4-Bis(5'-adenosyl) tetraphosphate => 2 H+ + 2 ADP in the cytosol. Ap4A hydrolase (EC 3.6.1.41), encoded by E2348C_0052.
- P1,P5-Bis(5'-adenosyl) pentaphosphate + H2O => ADP + 2 H+ + ATP in the cytosol. Ap5A hydrolase (EC 3.6.1.61), encoded by E2348C_0052.
- H+ + ATP + H2O => ITP + Ammonium in the cytosol. ATP amine hydrolysis (spontaneous) (EC 3.5.4.17, 3.5.4.18), spontaneous (no gene).
- AMP + ITP <=> IDP + ADP in the cytosol. Adentylate kinase (ITP), encoded by E2348C_0409.
- ITP + H2O => H+ + IDP + Phosphate in the cytosol. Nucleoside-triphosphatase (ITP) (EC 3.6.1, 3.6.1.5), encoded by E2348C_4487 or E2348C_4694.
- ITP + H2O => IMP + Diphosphate + H+ in the cytosol. Nucleoside triphosphate pyrophosphorylase (itp) (EC 3.6.1.-, 3.6.1.8, 3.6.1.9), encoded by E2348C_3207.
- CMP + H2O => alpha-D-Ribose 5-phosphate + Cytosine in the cytosol. CMP nucleosidase (EC 3.2.2.10), no gene assigned.
- H+ + Cytosine + H2O => Ammonium + Uracil in the cytosol. Cytosine deaminase (EC 3.5.4.1), encoded by E2348C_0296.
- ATP + CMP <=> ADP + CDP in the cytosol. Cytidylate kinase (CMP) (EC 2.7.4.14, 2.7.4.25), encoded by E2348C_0903.
- ATP + CDP <=> CTP + ADP in the cytosol. Nucleoside-diphosphate kinase (ATP:CDP) (EC 2.7.4.6), encoded by E2348C_2801 or E2348C_0409.
- CTP + H2O => CDP + Phosphate + H+ in the cytosol. Nucleoside-triphosphatase (CTP) (EC 3.6.1.15, 3.6.1.5), encoded by E2348C_4487.
- CDP + Reduced thioredoxin => Oxidized thioredoxin + dCDP + H2O in the cytosol. Ribonucleoside-diphosphate reductase (CDP) (EC 1.17.4.1), encoded by ((E2348C_2378 and E2348C_2379) and E2348C_4081) or ((E2348C_2378 and E2348C_2379) and E2348C_2859).
- dCMP + ATP <=> dCDP + ADP in the cytosol. Cytidylate kinase (dCMP) (EC 2.7.4.13, 2.7.4.14, 2.7.4.25), encoded by E2348C_0903.
- dCDP + ATP <=> dCTP + ADP in the cytosol. Nucleoside-diphosphate kinase (ATP:dCDP) (EC 2.7.4.6), encoded by E2348C_0409 or E2348C_2801.
- dCTP + H+ + H2O => dUTP + Ammonium in the cytosol. DCTP deaminase (EC 3.5.4.13), encoded by E2348C_2207.
- dUTP + H2O => Diphosphate + H+ + dUMP in the cytosol. DUTP diphosphatase (EC 3.6.1.-, 3.6.1.23, 3.6.1.9), encoded by E2348C_3888 or E2348C_2395.
- H2O + dUMP => Phosphate + Deoxyuridine in the cytosol. 5'-nucleotidase (dUMP) (EC 3.1.3.5, 3.1.3.89), encoded by E2348C_2431 or E2348C_3014 or E2348C_4671.
- Deoxyuridine + ATP => H+ + ADP + dUMP in the cytosol. Deoxyuridine kinase (ATP:Deoxyuridine) (EC 2.7.1.145, 2.7.1.21), encoded by E2348C_1365.
- 5,10-Methylenetetrahydrofolate + dUMP => dTMP + 7,8-Dihydrofolate in the cytosol. Thymidylate synthase (EC 2.1.1.45), encoded by E2348C_3096.
- ATP + dTMP <=> ADP + dTDP in the cytosol. DTMP kinase (EC 2.7.4.12, 2.7.4.13, 2.7.4.9), encoded by E2348C_1190.
- dTDP + ATP <=> dTTP + ADP in the cytosol. Nucleoside-diphosphate kinase (ATP:dTDP) (EC 2.7.4.6), encoded by E2348C_0409 or E2348C_2801.
- dTTP + H2O => dTMP + Diphosphate + H+ in the cytosol. Nucleoside triphosphate pyrophosphorylase (dttp) (EC 3.6.1.19, 3.6.1.9), encoded by E2348C_3048 or E2348C_2395.
- H2O + dTMP => Thymidine + Phosphate in the cytosol. 5'-nucleotidase (dTMP) (EC 3.1.3.35, 3.1.3.5, 3.1.3.89), encoded by E2348C_2431 or E2348C_3014 or E2348C_4671.
- Thymidine + ATP => H+ + dTMP + ADP in the cytosol. Thymidine kinase (ATP:thymidine) (EC 2.7.1.145, 2.7.1.21), encoded by E2348C_1365.
- ATP + dUMP <=> dUDP + ADP in the cytosol. Uridylate kinase (dUMP) (EC 2.7.4.13, 2.7.4.4, 2.7.4.9), encoded by E2348C_0176.
- ATP + dUDP <=> dUTP + ADP in the cytosol. Nucleoside-diphosphate kinase (ATP:dUDP) (EC 2.7.4.6), encoded by E2348C_2801 or E2348C_0409.
- dCTP + H2O => dCMP + Diphosphate + H+ in the cytosol. Nucleoside triphosphate pyrophosphorylase (dctp) (EC 3.6.1.12, 3.6.1.65, 3.6.1.9), encoded by E2348C_3048 or E2348C_2395 or E2348C_1887.
- dCMP + H2O => Phosphate + Deoxycytidine in the cytosol. 5'-nucleotidase (dCMP) (EC 3.1.3.5, 3.1.3.89), encoded by E2348C_3014 or E2348C_2431.
- H+ + H2O + Deoxycytidine => Ammonium + Deoxyuridine in the cytosol. Deoxycytidine deaminase (EC 3.5.4.5), encoded by E2348C_2289.
- CDP + glutaredoxin (reduced) => glutaredoxin (oxidized) + dCDP + H2O in the cytosol. Ribonucleoside-diphosphate reductase (CDP) (glutaredoxin), encoded by (E2348C_0846 and (E2348C_2940 and E2348C_2941)) or (E2348C_3859 and (E2348C_2940 and E2348C_2941)) or (E2348C_1740 and (E2348C_2940 and E2348C_2941)) or (E2348C_1154 and (E2348C_2940 and E2348C_2941)).
- CTP + H2O => CMP + Diphosphate + H+ in the cytosol. Nucleoside triphosphate pyrophosphorylase (ctp) (EC 3.6.1.65, 3.6.1.8, 3.6.1.9), encoded by E2348C_1887 or E2348C_3048.
- CTP + 2 H+ + 2 Flavodoxin reduced => dCTP + H2O + 2 flavodoxin semi oxidized in the cytosol. Ribonucleoside-triphosphate reductase (CTP) (flavodoxin), encoded by (E2348C_0576 and E2348C_4228 and E2348C_4564 and E2348C_4563) or (E2348C_3148 and E2348C_4228 and E2348C_4564 and E2348C_4563) or (E2348C_0576 and E2348C_4564) or (E2348C_3148 and E2348C_4564).
- P1,P4-Bis(5'-guanosyl) tetraphosphate + H2O => 2 GDP + 2 H+ in the cytosol. Gp4G hydrolase, encoded by E2348C_0052.
- GTP + H+ + H2O => XTP + Ammonium in the cytosol. GTP amine hydrolysis (spontaneous), spontaneous (no gene).
- H2O + XTP => H+ + Phosphate + XDP in the cytosol. Nucleoside-triphosphatase (XTP) (EC 3.6.1), encoded by E2348C_4694.
- XTP + H2O => Xanthosine 5'-phosphate + H+ + Diphosphate in the cytosol. Nucleoside triphosphate pyrophosphorylase (xtp) (EC 3.6.1.-, 3.6.1.66), encoded by E2348C_3207.
- GTP => Diphosphate + 3',5'-Cyclic GMP in the cytosol. Guanylate cyclase (EC 4.6.1.1, 4.6.1.2), no gene assigned.
- 3',5'-Cyclic GMP + H2O => H+ + GMP in the cytosol. 3',5'-cyclic-nucleotide phosphodiesterase (EC 3.1.4.17, 3.1.4.35), encoded by E2348C_1617.
- GDP + ATP <=> ADP + GTP in the cytosol. Nucleoside-diphosphate kinase (ATP:GDP) (EC 2.7.4.6), encoded by E2348C_0409 or E2348C_2801.
- UDP + ATP <=> ADP + UTP in the cytosol. Nucleoside-diphosphate kinase (ATP:UDP) (EC 2.7.4.6), encoded by E2348C_0409 or E2348C_2801.
- UTP + H2O => H+ + UMP + Diphosphate in the cytosol. Nucleoside triphosphate pyrophosphorylase (utp) (EC 3.6.1.8, 3.6.1.9), encoded by E2348C_3048.
- 2 H+ + UTP + 2 Flavodoxin reduced => dUTP + H2O + 2 flavodoxin semi oxidized in the cytosol. Ribonucleoside-triphosphate reductase (UTP) (flavodoxin), encoded by (E2348C_0576 and E2348C_4228 and E2348C_4564 and E2348C_4563) or (E2348C_3148 and E2348C_4228 and E2348C_4564 and E2348C_4563) or (E2348C_0576 and E2348C_4564) or (E2348C_3148 and E2348C_4564).
- Nicotinate D-ribonucleotide + H+ + ATP <=> Diphosphate + Deamino-NAD+ in the cytosol. Nicotinate-nucleotide adenylyltransferase (EC 2.7.7.1, 2.7.7.18), encoded by E2348C_0539.
- H2O + Xanthosine 5'-phosphate => Phosphate + Xanthosine in the periplasm. 5'-nucleotidase (XMP) (EC 3.1.3.5), encoded by E2348C_0415 or E2348C_4379.
- IMP + H2O => Inosine + Phosphate in the periplasm. 5'-nucleotidase (IMP) (EC 3.1.3.5, 3.1.3.99), encoded by E2348C_0415 or E2348C_4379.
- dIMP + H2O => Phosphate + Deoxyinosine in the periplasm. 5'-nucleotidase (dIMP) (periplasm), encoded by E2348C_0415 or E2348C_4379.
- dUMP + H2O => Deoxyuridine + Phosphate in the periplasm. 5'-nucleotidase (dUMP) (EC 3.1.3.5, 3.1.3.89), encoded by E2348C_0415 or E2348C_4379.
- UMP + H2O => Uridine + Phosphate in the periplasm. 5'-nucleotidase (UMP) (EC 3.1.3.5), encoded by E2348C_0415 or E2348C_4379.
- dCMP + H2O => Deoxycytidine + Phosphate in the periplasm. 5'-nucleotidase (dCMP) (EC 3.1.3.5, 3.1.3.89), encoded by E2348C_0415 or E2348C_4379.
- CMP + H2O => Cytidine + Phosphate in the cytosol. 5'-nucleotidase (CMP) (EC 3.1.3.5, 3.1.3.91), encoded by E2348C_3014.
- Cytidine + H+ + H2O => Uridine + Ammonium in the cytosol. Cytidine deaminase (EC 3.5.4.5), encoded by E2348C_2289.
- GTP + Cytidine => H+ + GDP + CMP in the cytosol. Cytidine kinase (GTP) (EC 2.7.1.213, 2.7.1.48), encoded by E2348C_2208.
- H2O + CMP => Phosphate + Cytidine in the periplasm. 5'-nucleotidase (CMP) (EC 3.1.3.5, 3.1.3.91), encoded by E2348C_0415 or E2348C_4379.
- H2O + dTMP => Phosphate + Thymidine in the periplasm. 5'-nucleotidase (dTMP) (EC 3.1.3.35, 3.1.3.5, 3.1.3.89), encoded by E2348C_0415 or E2348C_4379.
- H2O + dAMP => Deoxyadenosine + Phosphate in the periplasm. 5'-nucleotidase (dAMP) (EC 3.1.3.5, 3.1.3.89), encoded by E2348C_0415 or E2348C_4379.
- AMP + H2O => Phosphate + Adenosine in the cytosol. 5'-nucleotidase (AMP) (EC 3.1.3.5), encoded by E2348C_3014.
- Adenosine + H+ + H2O => Inosine + Ammonium in the cytosol. Adenosine deaminase (EC 3.5.4.4), encoded by E2348C_1708.
- Adenosine + ATP => H+ + AMP + ADP in the cytosol. Adenosine kinase (EC 2.7.1.20, 2.7.1.74), encoded by E2348C_0409.
- H2O + AMP => Adenosine + Phosphate in the periplasm. 5'-nucleotidase (AMP) (EC 3.1.3.5), encoded by E2348C_0415 or E2348C_4379.
- H2O + dGMP => Deoxyguanosine + Phosphate in the periplasm. 5'-nucleotidase (dGMP) (EC 3.1.3.5, 3.1.3.89), encoded by E2348C_0415 or E2348C_4379.
- H2O + GMP => Guanosine + Phosphate in the periplasm. 5'-nucleotidase (GMP) (EC 3.1.3.5), encoded by E2348C_0415 or E2348C_4379.
- H2O + ATP => H+ + ADP + Phosphate in the cytosol. Nucleoside-triphosphatase (ATP) (EC 3.6.1.15, 3.6.1.3, 3.6.1.5), encoded by E2348C_4487.
- GTP + H2O => H+ + Phosphate + GDP in the cytosol. Nucleoside-triphosphatase (GTP) (EC 3.6.1.15, 3.6.1.5, 3.6.5.1), encoded by E2348C_4487.
- GTP + H2O => GDP + Phosphate + H+ in the periplasm. Nucleoside-triphosphatase (GTP) (periplasm) (EC 3.6.1.15, 3.6.1.5, 3.6.5.1), encoded by E2348C_0965.
- GTP + H2O => H+ + Diphosphate + GMP in the cytosol. Nucleoside triphosphate pyrophosphorylase (gtp) (EC 3.6.1.-, 3.6.1.8, 3.6.1.9), encoded by E2348C_0104 or E2348C_3048.
- ATP + H2O => AMP + H+ + Diphosphate in the cytosol. Nucleoside triphosphate pyrophosphorylase (atp) (EC 3.6.1.8, 3.6.1.9), encoded by E2348C_3048.
- GTP + H2O => Guanosine + Inorganic triphosphate in the cytosol. Nucleoside triphosphate tripolyhydrolase, encoded by E2348C_0167.
- Reduced thioredoxin + ADP => Oxidized thioredoxin + dADP + H2O in the cytosol. Ribonucleoside-diphosphate reductase (ADP) (EC 1.17.4.1), encoded by ((E2348C_2378 and E2348C_2379) and E2348C_2859) or ((E2348C_2378 and E2348C_2379) and E2348C_4081).
- dAMP + ATP <=> ADP + dADP in the cytosol. Deoxyadenylate kinase (EC 2.7.4.11, 2.7.4.13, 2.7.4.3), encoded by E2348C_0409.
- dADP + ATP <=> dATP + ADP in the cytosol. Nucleoside-diphosphate kinase (ATP:dADP) (EC 2.7.4.6), encoded by E2348C_0409 or E2348C_2801.
- dATP + H+ + H2O => dITP + Ammonium in the cytosol. DATP amine hydrolysis (spontaneous), spontaneous (no gene).
- dITP + H2O => H+ + dIDP + Phosphate in the cytosol. Nucleoside-triphosphatase (dITP), encoded by E2348C_4694.
- dITP + H2O => dIMP + Diphosphate + H+ in the cytosol. Nucleoside triphosphate pyrophosphorylase (ditp) (EC 3.6.1.-, 3.6.1.66), encoded by E2348C_3207.
- dIMP + H2O => Phosphate + Deoxyinosine in the cytosol. 5'-nucleotidase (dIMP), encoded by E2348C_2431 or E2348C_3014.
- dATP + H2O => Diphosphate + dAMP + H+ in the cytosol. Nucleoside triphosphate pyrophosphorylase (datp) (EC 3.6.1.19, 3.6.1.9), encoded by E2348C_3048 or E2348C_1990.
- dAMP + H2O => Phosphate + Deoxyadenosine in the cytosol. 5'-nucleotidase (dAMP) (EC 3.1.3.5, 3.1.3.89), encoded by E2348C_2431 or E2348C_3014.
- H+ + Deoxyadenosine + H2O => Ammonium + Deoxyinosine in the cytosol. Deoxyadenosine deaminase (EC 3.5.4.4), encoded by E2348C_1708.
- ADP + glutaredoxin (reduced) => glutaredoxin (oxidized) + dADP + H2O in the cytosol. Ribonucleoside-diphosphate reductase (ADP) (glutaredoxin), encoded by (E2348C_1154 and (E2348C_2940 and E2348C_2941)) or (E2348C_3859 and (E2348C_2940 and E2348C_2941)) or (E2348C_1740 and (E2348C_2940 and E2348C_2941)) or (E2348C_0846 and (E2348C_2940 and E2348C_2941)).
- GDP + Reduced thioredoxin => dGDP + Oxidized thioredoxin + H2O in the cytosol. Ribonucleoside-diphosphate reductase (GDP) (EC 1.17.4.1), encoded by ((E2348C_2378 and E2348C_2379) and E2348C_4081) or ((E2348C_2378 and E2348C_2379) and E2348C_2859).
- dGMP + ATP <=> ADP + dGDP in the cytosol. Deoxyguanylate kinase (dGMP:ATP) (EC 2.7.4.12, 2.7.4.13, 2.7.4.8), encoded by E2348C_3912.
- dGDP + ATP <=> dGTP + ADP in the cytosol. Nucleoside-diphosphate kinase (ATP:dGDP) (EC 2.7.4.6), encoded by E2348C_0409 or E2348C_2801.
- dGTP + H2O => H+ + Diphosphate + dGMP in the cytosol. Nucleoside triphosphate pyrophosphorylase (dgtp) (EC 3.6.1.-, 3.6.1.19, 3.6.1.9), encoded by E2348C_0104 or E2348C_3048.
- dGMP + H2O => Deoxyguanosine + Phosphate in the cytosol. 5'-nucleotidase (dGMP) (EC 3.1.3.5, 3.1.3.89), encoded by E2348C_2431 or E2348C_3014.
- dGTP + H2O => Inorganic triphosphate + Deoxyguanosine in the cytosol. Nucleoside triphosphate tripolyhydrolase (EC 3.1.5.1), encoded by E2348C_0167.
- GDP + glutaredoxin (reduced) => dGDP + glutaredoxin (oxidized) + H2O in the cytosol. Ribonucleoside-diphosphate reductase (GDP) (glutaredoxin), encoded by (E2348C_0846 and (E2348C_2940 and E2348C_2941)) or (E2348C_3859 and (E2348C_2940 and E2348C_2941)) or (E2348C_1154 and (E2348C_2940 and E2348C_2941)) or (E2348C_1740 and (E2348C_2940 and E2348C_2941)).
- Reduced thioredoxin + UDP => dUDP + Oxidized thioredoxin + H2O in the cytosol. Ribonucleoside-diphosphate reductase (UDP) (EC 1.17.4.1), encoded by ((E2348C_2378 and E2348C_2379) and E2348C_4081) or ((E2348C_2378 and E2348C_2379) and E2348C_2859).
- glutaredoxin (reduced) + UDP => dUDP + glutaredoxin (oxidized) + H2O in the cytosol. Ribonucleoside-diphosphate reductase (UDP) (glutaredoxin), encoded by (E2348C_0846 and (E2348C_2940 and E2348C_2941)) or (E2348C_1154 and (E2348C_2940 and E2348C_2941)) or (E2348C_3859 and (E2348C_2940 and E2348C_2941)) or (E2348C_1740 and (E2348C_2940 and E2348C_2941)).
- 2 H+ + 2 Flavodoxin reduced + ATP => dATP + 2 flavodoxin semi oxidized + H2O in the cytosol. Ribonucleoside-triphosphate reductase (ATP) (flavodoxin), encoded by (E2348C_0576 and E2348C_4228 and E2348C_4564 and E2348C_4563) or (E2348C_3148 and E2348C_4228 and E2348C_4564 and E2348C_4563) or (E2348C_0576 and E2348C_4564) or (E2348C_3148 and E2348C_4564).
- 2 H+ + GTP + 2 Flavodoxin reduced => dGTP + H2O + 2 flavodoxin semi oxidized in the cytosol. Ribonucleoside-triphosphate reductase (GTP) (flavodoxin), encoded by (E2348C_0576 and E2348C_4228 and E2348C_4564 and E2348C_4563) or (E2348C_3148 and E2348C_4228 and E2348C_4564 and E2348C_4563) or (E2348C_0576 and E2348C_4564) or (E2348C_3148 and E2348C_4564).